LYSINE METABOLISM in an organism or community that the file does not name
Subsystem of reduced_model_S26 (LewisLabUCSD/iCHO3K), a genome-scale metabolic model of an organism or community that the file does not name. It holds 21 reactions and 49 genes.

1. Delta-1-Piperideine-6-carboxylate dehydrogenase
   h2o + NAD+ + 2,3,4,5-tetrahydropyridine-2-carboxylate <-> 2 H+ + NADH + l 2 aminoadipate 6 semialdehyde c6h11no3  (cytosol)
   Genes: Aldh7a1

2. AAPSAS
   H+ + h2o + 2,3,4,5-tetrahydropyridine-2-carboxylate <-> l 2 aminoadipate 6 semialdehyde c6h11no3  (cytosol)
   Genes: Aldh7a1

3. L-2-Aminoadipate-6-semialdehyde:NAD+ 6-oxidoreductase Lysine degradation EC:1.2.1.31
   h2o + NAD+ + l 2 aminoadipate 6 semialdehyde c6h11no3 <-> 2 H+ + NADH + l 2 aminoadipate c6h10no4  (cytosol)
   Genes: Aldh7a1

4. L-2-aminoadipate shuttle (cytosol/mitochondria)
   2-oxoglutarate [mitochondrion] + l 2 aminoadipate c6h10no4 [cytosol] <-> 2-oxoglutarate [cytosol] + l 2 aminoadipate c6h10no4 [mitochondrion]
   Genes: Slc25a21

5. 2-aminoadipate transaminase, EC 2.6.1.39
   2-oxoglutarate + l 2 aminoadipate c6h10no4 <-> l-glutamate(1-) + 2 oxoadipate c6h6o5  (mitochondrion)
   Genes: Aadat

6. 2-Oxoadipate:lipoamde 2-oxidoreductase(decarboxylating and acceptor-succinylating) (mitochondria), EC 1.2.1.52, 1.2.4.2, 1.8.1.4
   CoA + NAD+ + 2 oxoadipate c6h6o5 -> NADH + co2 + glutaryl coenzyme a  (mitochondrion)
   Genes: (Ogdh and Dlst and Dld) or (Ogdhl and Dlst and Dld) or (Dhtkd1 and Dlst and Dld)

7. N6-(L-1,3-Dicarboxypropyl)-L-lysine:NAD+ oxidoreductase; N6-(L-1,3-Dicarboxypropyl)-L-lysine:NAD+ oxidoreductase (L-glutamate-forming) Lysine degradation EC:1.5.1.9
   h2o + NAD+ + l-saccharopinate(1-) <-> H+ + l-glutamate(1-) + NADH + l 2 aminoadipate 6 semialdehyde c6h11no3  (mitochondrion)
   Genes: Sccpdh or Aass

8. L-aminoadipate-semialdehyde dehydrogenase (NADH), mitochondrial, EC 1.2.1.31
   h2o + NAD+ + l 2 aminoadipate 6 semialdehyde c6h11no3 -> 2 H+ + NADH + l 2 aminoadipate c6h10no4  (mitochondrion)
   Genes: Aldh7a1

9. 4-Trimethylammoniobutanoate,2-oxoglutarate:oxygen oxidoreductase (3-hydroxylating), EC 1.14.11.1
   o2 + 2-oxoglutarate + 4-trimethylammoniobutanoate -> co2 + succinate + l-carnitine  (cytosol)
   Genes: Bbox1

10. Protein Lysine, 2-Oxoglutarate:Oxygen Oxidoreductase (5-Hydroxylating)
   H+ + o2 + 2-oxoglutarate + peptidyl-l-lysine -> h2o + co2 + succinate + 5-Hydroxylysine  (cytosol)
   Genes: Plod1 or Plod3 or Plod2 or Cercam

11. hydroxylysine kinase, EC 2.7.1.81
   gtp c10h12n5o14p3 + 5-Hydroxylysine -> gdp c10h12n5o11p2 + 5-phosphonooxy-l-lysine  (cytosol)
   Genes: Hykk

12. 5-phosphonooxy-L-lysine phosphate-lyase, EC 4, 4.2.3.134
   h2o + 5-phosphonooxy-l-lysine -> ammonium + phosphate + l 2 aminoadipate 6 semialdehyde c6h11no3  (cytosol)
   Genes: Phykpl

13. trimethyllysine dioxygenase, EC 1.14.11.8
   o2 + 2-oxoglutarate + n6,n6,n6-trimethyl-l-lysine -> co2 + succinate + 3-hydroxy-n6,n6,n6-trimethyl-l-lysine  (cytosol)
   Genes: Tmlhe

14. glycine hydroxymethyltransferase, EC 4.1.2.-
   H+ + 3-hydroxy-n6,n6,n6-trimethyl-l-lysine -> glycine + 4-trimethylammoniobutanal  (cytosol)
   Genes: Shmt1

15. 4-trimethylaminobutyraldehyde dehydrogenase, EC 1.2.1.47
   h2o + NAD+ + 4-trimethylammoniobutanal -> 2 H+ + NADH + 4-trimethylammoniobutanoate  (cytosol)
   Genes: Aldh9a1

16. HMR 6975
   s-adenosyl-l-methionine + peptidyl-l-lysine -> s-adenosyl-l-homocysteine + protein n6-methyl-l-lysine  (cytosol)
   Genes: Kmt2e or Kmt2c or Setd1a or Suv39h1 or Dot1l or Kmt2b or Nsd2 or Kmt5b or Ash1l or Kmt2a or Kmt5c or Setdb2 or Setd1b or Setdb1 or Setd7 or Nsd3 or Suv39h2 or Nsd1 or Kmt2d or Ehmt1 or Setd2 or Kmt5a or Smyd3 or Ehmt2

17. S-Adenosyl-L-Methionine:Cytochrome-C-L-Lysine N6-Methyltransferase
   s-adenosyl-l-methionine + protein n6-methyl-l-lysine -> s-adenosyl-l-homocysteine + protein n6,n6-dimethyl-l-lysine  (cytosol)
   Genes: Kmt2e or Kmt2c or Setd1a or Suv39h1 or Dot1l or Kmt2b or Nsd2 or Kmt5b or Ash1l or Kmt2a or Kmt5c or Setdb2 or Setd1b or Setdb1 or Setd7 or Nsd3 or Suv39h2 or Nsd1 or Kmt2d or Ehmt1 or Setd2 or Kmt5a or Smyd3 or Ehmt2

18. S-Adenosyl-L-Methionine:Cytochrome-C-L-Lysine N6-Methyltransferase
   s-adenosyl-l-methionine + protein n6,n6-dimethyl-l-lysine -> s-adenosyl-l-homocysteine + protein n6,n6,n6-trimethyl-l-lysine  (cytosol)
   Genes: Kmt2e or Kmt2c or Setd1a or Suv39h1 or Dot1l or Kmt2b or Nsd2 or Kmt5b or Ash1l or Kmt2a or Kmt5c or Setdb2 or Setd1b or Setdb1 or Setd7 or Nsd3 or Suv39h2 or Nsd1 or Kmt2d or Ehmt1 or Setd2 or Kmt5a or Smyd3 or Ehmt2

19. Signal Peptidase I
   h2o + protein n6,n6,n6-trimethyl-l-lysine -> H+ + n6,n6,n6-trimethyl-l-lysine  (cytosol)
   Genes: Spcs1 or Spcs2 or LOC100766720 or Sec11a or Sec11c

20. saccharopine dehydrogenase (NADP, L-lysine forming), mitochondrial, EC 1.5.1.8
   H+ + 2-oxoglutarate + NADPH + l-lysinium(1+) -> h2o + NADP+ + l-saccharopinate(1-)  (mitochondrion)
   Genes: Aass

21. saccharopine dehydrogenase (NAD, L-glutamate forming), mitochondrial, EC 1.5.1.10, 1.5.1.9
   h2o + NADP+ + l-saccharopinate(1-) -> H+ + l-glutamate(1-) + NADPH + l 2 aminoadipate 6 semialdehyde c6h11no3  (mitochondrion)
   Genes: Sccpdh or Aass

Genes: Aldh7a1, Slc25a21, Ogdh, Dlst, Dld, Ogdhl, Dhtkd1, Phykpl, Bbox1, Shmt1, Kmt2e, Kmt2c, Setd1a, Suv39h1, Dot1l, Kmt2b, Nsd2, Kmt5b, Ash1l, Kmt2a, Kmt5c, Setdb2, Setd1b, Setdb1, Setd7, Nsd3, Suv39h2, Nsd1, Kmt2d, Ehmt1, Setd2, Kmt5a, Smyd3, Ehmt2, Spcs1, Spcs2, LOC100766720, Sec11a, Sec11c, Plod1, Plod3, Plod2, Cercam, Hykk, Aadat, Sccpdh, Aass, Aldh9a1, Tmlhe